A KEGG organism pathway
Organism: Citrobacter sp. CFNIH10 (Prokaryotes > Bacteria > Enterobacteria > Citrobacter)
Projected from a reference pathway through KEGG orthologs, so not all of it need apply to this organism.

## Reaction sequence 1
1) Sulfate => Adenylyl sulfate. ATP + Sulfate <=> Diphosphate + Adenylyl sulfate (R00529, EC 2.7.7.4). Catalysed by sulfate adenylyltransferase subunit 1: C2U53_15015; sulfate adenylyltransferase subunit 2: C2U53_15010.
2) Adenylyl sulfate => 3'-Phosphoadenylyl sulfate. ATP + Adenylyl sulfate <=> ADP + 3'-Phosphoadenylyl sulfate (R00509, EC 2.7.1.25). Catalysed by adenylylsulfate kinase: cysC (C2U53_15020).
3) 3'-Phosphoadenylyl sulfate => Sulfite. Thioredoxin + 3'-Phosphoadenylyl sulfate <=> Thioredoxin disulfide + Sulfite + Adenosine 3',5'-bisphosphate (R02021, EC 1.8.4.8). Catalysed by phosphoadenosine phosphosulfate reductase: C2U53_15000.
4) Sulfite => Hydrogen sulfide. Hydrogen sulfide + 3 NADP+ + 3 H2O <=> Sulfite + 3 NADPH + 3 H+ (R00858, EC 1.8.1.2). Catalysed by sulfite reductase (NADPH) flavoprotein alpha-component: cysJ (C2U53_14990); sulfite reductase (NADPH) hemoprotein beta-component: C2U53_14995.

## Further reactions
Hydrogen sulfide => L-Cysteine. O-Acetyl-L-serine + Hydrogen sulfide <=> L-Cysteine + Acetate (R00897, EC 2.5.1.47). Catalysed by cysteine synthase: C2U53_15850, cysK (C2U53_28425).
Links Tetrathionate and Thiosulfate. Tetrathionate + 2 e- <=> 2 Thiosulfate (R10150). Catalysed by tetrathionate reductase subunit A: C2U53_21380; tetrathionate reductase subunit B: C2U53_21390; tetrathionate reductase subunit C: C2U53_21385.

This pathway is Sulfur cycle - Citrobacter sp. CFNIH10.
KEGG pathway cir01320
Class: Pathway map

Sulfur is one of the six most common chemical elements CHNOPS that constitute living organisms. This map shows a biogeochemical cycle of sulfur compounds and how different microorganisms are responsible for chemical transformations under different environments including atmospheric, hydrospheric and lithospheric environments. Details of chemical reactions and responsible enzymes are shown in map00920 for Sulfur metabolism. Here chemical transformations are represented by KEGG modules, including sulfur reduction from elemental sulfur to hydrogen sulfide by sulfur-reducing bacteria and archaea, sulfide oxidation from hydrogen sulfide to elemental sulfur by sulfur-oxidizing phototrophs, sulfur oxidataion from thiosulfate to sulfate by sulfur-oxidizing chemotrophs, dissimilatory sulfate reduction by sulfate-reducing bacteria and archaea, and assimilatory sulfate reduction by both prokaryotes and eukaryotes excluding animals.

## Modules complete in this genome
Cysteine biosynthesis, serine => cysteine (M00021)
Assimilatory sulfate reduction, sulfate => H2S (M00176)
